TBE6-bin-05 (celawson87/reverseEcology): Folate biosynthesis
Organism: an organism or community that the file does not name
10 reactions and 6 genes.
The model file names no subsystems; reactions are grouped by the subsystem or pathway that their identifiers have in BiGG, VMH, KEGG or MetaCyc, so a group may be only a fragment of its pathway.

reaction | equation | compartment | EC | gene rule | PMID
rxn02503_c: ATP 2 amino 4 hydroxy 6 hydroxymethyl 7 8 dihydropteridine 6 pyrophosphotransferase | ATP + 6-hydroxymethyl dihydropterin <-> AMP + H+ + 2-Amino-4-hydroxy-6-hydroxymethyl-7-8-dihydropteridinediphosphate | cytosol | 2.7.6.3 | TBE6-bin-05_CDS_2383 | -
rxn02201_c: 2 amino 4 hydroxy 6 hydroxymethyl 7 8 dihydropteridine diphosphate 4 aminobenzoate 2 amino 4 hydroxydihydropteridine 6 methenyltransferase | ABEE + 2-Amino-4-hydroxy-6-hydroxymethyl-7-8-dihydropteridinediphosphate -> PPi + H+ + Dihydropteroate | cytosol | 2.5.1.15 | TBE6-bin-05_CDS_2385 | -
rxn02200_c: 2 amino 4 hydroxy 6 hydroxymethyl 7 8 dihydropteridine 4 aminobenzoate 2 amino 4 hydroxydihydropteridine 6 methenyltransferase | ABEE + 6-hydroxymethyl dihydropterin <-> H2O + Dihydropteroate | cytosol | 2.5.1.15 | TBE6-bin-05_CDS_2385 | -
rxn01603_c: 7,8-dihydropteroate:L-glutamate ligase (ADP-forming) | ATP + L-Glutamate + Dihydropteroate -> ADP + Phosphate + H+ + Dihydrofolate | cytosol | 6.3.2.12, 6.3.2.17 | TBE6-bin-05_CDS_2557 and TBE6-bin-05_CDS_2557 | -
rxn01257_c: chorismate:L-glutamine aminotransferase | L-Glutamine + Chorismate <-> L-Glutamate + ADC | cytosol | 2.6.1.85 | TBE6-bin-05_CDS_2087 or TBE6-bin-05_CDS_2087 or TBE6-bin-05_CDS_2856 | -
rxn00689_c: Tetrahydrofolate:L-glutamate gamma-ligase (ADP-forming) | ATP + L-Glutamate + Tetrahydrofolate -> ADP + Phosphate + H+ + THF-L-glutamate | cytosol | 6.3.2.17 | TBE6-bin-05_CDS_2557 and TBE6-bin-05_CDS_2557 | -
rxn00302_c: GTP 8 9 hydrolase | H2O + GTP -> Formamidopyrimidine nucleoside triphosphate | cytosol | 3.5.4.16 | TBE6-bin-05_CDS_2386 | -
rxn03419_c: formamidopyrimidine nucleoside triphosphate amidohydrolase | H2O + Formamidopyrimidine nucleoside triphosphate <-> Formate + H+ + 2,5-Diaminopyrimidine nucleoside triphosphate | cytosol | 3.5.4.16 | TBE6-bin-05_CDS_2386 | -
rxn03421_c: 2 5 Diaminopyrimidine nucleoside triphosphate mutase | 2,5-Diaminopyrimidine nucleoside triphosphate <-> 2,5-Diamino-6-(5'-triphosphoryl-3',4'-trihydroxy-2'-oxopentyl)- amino-4-oxopyrimidine | cytosol | 3.5.4.16 | TBE6-bin-05_CDS_2386 | -
rxn03174_c: 2 Amino 4 hydroxy 6 erythro 1 2 3 trihydroxypropyl dihydropteridine triphosphate hydrolase | 2,5-Diamino-6-(5'-triphosphoryl-3',4'-trihydroxy-2'-oxopentyl)- amino-4-oxopyrimidine -> H2O + 7,8-Dihydroneopterin 3'-triphosphate | cytosol | 3.5.4.16 | TBE6-bin-05_CDS_2386 | -

Genes: TBE6-bin-05_CDS_2385, TBE6-bin-05_CDS_2386, TBE6-bin-05_CDS_2383, TBE6-bin-05_CDS_2087, TBE6-bin-05_CDS_2856, TBE6-bin-05_CDS_2557